One subsystem of Lactobacillus paracasei subsp. paracasei Lpp120 (Tjmoutinho/Lactobacillus), a genome-scale metabolic model of Lacticaseibacillus paracasei subsp. paracasei Lpp120: 11 reactions and 22 genes.
The model file names no subsystems; reactions are grouped by the subsystem or pathway that their identifiers have in BiGG, VMH, KEGG or MetaCyc, so a group may be only a fragment of its pathway.

- 2 Cytochrome c3+ + D-Lactate ⇌ Pyruvate + 2 H+ + 2 Cytochrome c2+ in the cytosol. (R)-Lactate:ferricytochrome-c 2-oxidoreductase (EC 1.1.2.4), encoded by 1256223_._3_._peg_._1358 or 1256223_._3_._peg_._1966 or 1256223_._3_._peg_._2171.
- O2 + Phosphate + Pyruvate + H+ → CO2 + H2O2 + Acetylphosphate in the cytosol. Pyruvate:oxygen 2-oxidoreductase (phosphorylating) (EC 1.2.3.3), encoded by 1256223_._3_._peg_._1779 or 1256223_._3_._peg_._1780 or 1256223_._3_._peg_._2335.
- NAD + D-Lactate ⇌ NADH + Pyruvate + H+ in the cytosol. (R)-Lactate:NAD+ oxidoreductase (EC 1.1.1.28), encoded by (1256223_._3_._peg_._1358 or 1256223_._3_._peg_._1966 or 1256223_._3_._peg_._2171) or (1256223_._3_._peg_._1358 or 1256223_._3_._peg_._1966 or 1256223_._3_._peg_._2171).
- 2 Cytochrome c3+ + L-Lactate ⇌ Pyruvate + 2 H+ + 2 Cytochrome c2+ in the cytosol. (S)-Lactate:ferricytochrome-c 2-oxidoreductase (EC 1.1.2.3), encoded by 1256223_._3_._peg_._158 or 1256223_._3_._peg_._1878 or 1256223_._3_._peg_._2082 or 1256223_._3_._peg_._2535.
- ATP + Phosphate + Pyruvate ⇌ PPi + AMP + Phosphoenolpyruvate + 2 H+ in the cytosol. ATP:pyruvate,phosphate phosphotransferase (EC 2.7.9.1), encoded by 1256223_._3_._peg_._1178.
- Acetyl-CoA + Formate ⇌ CoA + Pyruvate in the cytosol. Acetyl-CoA:formate C-acetyltransferase (EC 2.3.1.54), encoded by 1256223_._3_._peg_._452 or 1256223_._3_._peg_._450.
- Oxaloacetate + H+ → CO2 + Pyruvate in the cytosol. oxaloacetate carboxy-lyase (pyruvate-forming) (EC 1.1.1.38, 1.1.1.40, 4.1.1.112), encoded by 1256223_._3_._peg_._203 or 1256223_._3_._peg_._211 or 1256223_._3_._peg_._210 or 1256223_._3_._peg_._363.
- H2O + NAD + L-Lactaldehyde ⇌ NADH + 2 H+ + L-Lactate in the cytosol. (S)-lactaldehyde:NAD+ oxidoreductase (EC 1.2.1.-, 1.2.1.21, 1.2.1.22), encoded by 1256223_._3_._peg_._1306.
- L-Lactate ⇌ Formate + Acetaldehyde in the cytosol. (S)-lactate acetaldehyde-lyase (formate-forming) (EC 4.1.2.36), encoded by 1256223_._3_._peg_._1452 or 1256223_._3_._peg_._623.
- NAD + L-Malate → NADH + CO2 + Pyruvate in the cytosol. (S)-malate:NAD+ oxidoreductase (decarboxylating) (EC 1.1.1.38, 1.1.1.39), encoded by 1256223_._3_._peg_._533.
- NADP + L-Malate → NADPH + CO2 + Pyruvate in the cytosol. (S)-Malate:NADP+ oxidoreductase(oxaloacetate-decarboxylating) (EC 1.1.1.40), encoded by 1256223_._3_._peg_._241.

Subsystem: Pyruvate metabolism